# Homologous recombination - Lacinutrix sp. WUR7
KEGG pathway lacw03440
Organism: Lacinutrix sp. WUR7 (Prokaryotes > Bacteria > Bacteroidota > Lacinutrix)
Projected from a reference pathway through KEGG orthologs, so not all of it need apply to this organism.
Only part of this genome's gene assignments is listed here.
Class: Genetic Information Processing > Replication and repair

## Genes
- ruvC (FG167_03515): crossover junction endodeoxyribonuclease RuvC [K01159; EC 3.1.21.10]
- dnaB (FG167_00240): replicative DNA helicase [K02314; EC 5.6.2.3]
- polA (FG167_07320): DNA polymerase I [K02335; EC 2.7.7.7]
- dnaE (FG167_03585): DNA polymerase III subunit alpha [K02337; EC 2.7.7.7]
- dnaE (FG167_16455): DNA polymerase III subunit alpha [K02337; EC 2.7.7.7]
- dnaN (FG167_15645): DNA polymerase III subunit beta [K02338; EC 2.7.7.7]
- holA (FG167_12625): DNA polymerase III subunit delta [K02340; EC 2.7.7.7]
- FG167_15470: 3'-5' exonuclease [K02342; EC 2.7.7.7]
- dnaX (FG167_14870): DNA polymerase III subunit gamma/tau [K02343; EC 2.7.7.7]
- ssb (FG167_04035): single-strand DNA-binding protein [K03111]
- ssb (FG167_06505): single-strand DNA-binding protein [K03111]
- topB (FG167_14240): DNA topoisomerase III [K03169; EC 5.6.2.1]
- ruvB (FG167_07455): holliday junction DNA helicase RuvB [K03551; EC 5.6.2.4]
- recA (FG167_05830): recombination protein RecA [K03553]
- recO (FG167_04650): DNA repair protein RecO (recombination protein O) [K03584]
- recF (FG167_10930): DNA replication and repair protein RecF [K03629]
- recN (FG167_17195): DNA repair protein RecN (Recombination protein N) [K03631]
- FG167_12335: RecQ family ATP-dependent DNA helicase [K03654; EC 5.6.2.4]
- FG167_12590: AAA family ATPase [K03657; EC 5.6.2.4]
- priA (FG167_12225): primosomal protein N' (replication factor Y) (superfamily II helicase) [K04066; EC 5.6.2.4]
- recJ (FG167_05100): single-stranded-DNA-specific exonuclease [K07462; EC 3.1.-.-]
